Ochrobactrum_SEED_model (davidarturolr/BCOM4102): Fatty Acid Degradation
Organism: an organism or community that the file does not name
5 reactions and 6 genes.
The model file names no subsystems; reactions are grouped by the subsystem or pathway that their identifiers have in BiGG, VMH, KEGG or MetaCyc, so a group may be only a fragment of its pathway.

1. Acetyl-CoA:acetyl-CoA C-acetyltransferase (rxn00178_c0), EC 2.3.1.9
   2 Acetyl-CoA ⇌ CoA + Acetoacetyl-CoA  (cytosol_0)
   Genes: fig|6666666.757262.peg.2361

2. Glutaryl-CoA:(acceptor) 2,3-oxidoreductase (decarboxylating) (rxn01802_c0), EC 1.3.99.7
   FAD + H+ + Glutaryl-CoA ⇌ CO2 + Crotonyl-CoA + FADH2  (cytosol_0)
   Genes: fig|6666666.757262.peg.1419

3. Butanoyl-CoA:oxygen 2-oxidoreductase (rxn00872_c0), EC 1.3.3.6, 1.3.8.1, 1.3.99.-
   Crotonyl-CoA + FADH2 → FAD + H+ + Butyryl-CoA  (cytosol_0)
   Genes: fig|6666666.757262.peg.361

4. (S)-3-Hydroxybutanoyl-CoA hydro-lyase (rxn02167_c0), EC 4.2.1.-, 4.2.1.17, 4.2.1.55
   (S)-3-Hydroxybutyryl-CoA ⇌ H2O + Crotonyl-CoA  (cytosol_0)
   Genes: fig|6666666.757262.peg.760

5. primary_alcohol:NAD+ oxidoreductase (rxn05871_c0), EC 1.1.1.1, 1.1.1.71
   NAD + 1-Alcohol ⇌ NADH + H+ + RCHO  (cytosol_0)
   Genes: fig|6666666.757262.peg.530 or fig|6666666.757262.peg.1268